# Degradation of aromatic compounds - Sporomusa termitida
KEGG pathway sted01220
Organism: Sporomusa termitida (Prokaryotes > Bacteria > other Bacillota > Sporomusa)
The steps and any description are KEGG's general ones. This genome's genes are matched to them by orthology.
Class: Pathway map

Reactions:
  2-Hydroxymuconate <=> gamma-Oxalocrotonate (R03966, EC 5.3.2.6). Catalysed by 4-oxalocrotonate tautomerase: SPTER_06180, ywhB (SPTER_19820).
  2-Hydroxy-2,4-pentadienoate => 4-Hydroxy-2-oxopentanoate. 2-Hydroxy-2,4-pentadienoate + H2O <=> 4-Hydroxy-2-oxopentanoate (R02601, EC 4.2.1.80). Catalysed by 2-keto-4-pentenoate hydratase: tesE (SPTER_36980).
  4-Hydroxy-2-oxopentanoate => Pyruvate + Acetaldehyde. Acetaldehyde + Pyruvate <=> 4-Hydroxy-2-oxopentanoate (R00750, EC 4.1.3.39). Catalysed by 4-hydroxy-2-oxovalerate/4-hydroxy-2-oxohexanoate aldolase: SPTER_03000, bphI (SPTER_36960).
  Acetaldehyde => Acetyl-CoA. Acetaldehyde + CoA + NAD+ <=> Acetyl-CoA + NADH + H+ (R00228, EC 1.2.1.10). Catalysed by acetaldehyde/propanal dehydrogenase: bphJ_1 (SPTER_02990), bphJ_2 (SPTER_36970).
  2-Hydroxy-5-methyl-cis,cis-muconate <=> 2-Oxo-5-methyl-cis-muconate (R05389, EC 5.3.2.6). Catalysed by 4-oxalocrotonate tautomerase: SPTER_06180, ywhB.
  4-Hydroxy-2-oxohexanoic acid => Pyruvate + Propanal. Propanal + Pyruvate <=> 4-Hydroxy-2-oxohexanoic acid (R05298, EC 4.1.3.43). Catalysed by 4-hydroxy-2-oxovalerate/4-hydroxy-2-oxohexanoate aldolase: SPTER_03000, bphI.
  Propanal => Propanoyl-CoA. Propanal + NAD+ + CoA <=> Propanoyl-CoA + NADH + H+ (R09097, EC 1.2.1.87). Catalysed by acetaldehyde/propanal dehydrogenase: bphJ_1, bphJ_2.
  2-Carboxy-2,5-dihydro-5-oxofuran-2-acetate => 2-Oxo-2,3-dihydrofuran-5-acetate. 2-Carboxy-2,5-dihydro-5-oxofuran-2-acetate <=> 2-Oxo-2,3-dihydrofuran-5-acetate + CO2 (R03470, EC 4.1.1.44). Catalysed by 4-carboxymuconolactone decarboxylase: SPTER_26090.
  Phenol => 4-Hydroxybenzoate. 4-Hydroxybenzoate <=> Phenol + CO2 (R01238, EC 4.1.1.61). Catalysed by flavin prenyltransferase: bsdB_1 (SPTER_09810), ecdB (SPTER_28270), bsdB_2 (SPTER_31780), bsdB_3 (SPTER_35690).
  1-Hydroxymethylnaphthalene => 1-Naphthaldehyde. 1-Hydroxymethylnaphthalene + NAD+ <=> 1-Naphthaldehyde + NADH + H+ (R06917, EC 1.1.1.1). Catalysed by alcohol dehydrogenase: adhB_1 (SPTER_24300).
  (2-Naphthyl)methanol => 2-Naphthaldehyde. (2-Naphthyl)methanol + NAD+ <=> 2-Naphthaldehyde + NADH + H+ (R06927, EC 1.1.1.1). Catalysed by alcohol dehydrogenase: adhB_1.
